One subsystem of ecModel (SysBioChalmers/EnzymeConstrained_humanModels), a genome-scale metabolic model of Homo sapiens: 206 reactions and 62 genes (part 2 of 2).

reaction | equation | compartment | EC | gene rule | PMID
(No2) | 7.5075e-05 prot_Q9NR34 [extracellular] + pmet_HMR_7314 [Golgi apparatus] → (alpha-D-mannosyl)6-beta-D-mannosyl-diacetylchitobiosyl-L-asparagine (protein) (C) [Golgi apparatus] + mannose [Golgi apparatus] | several | - | MAN1C1 | -
(No3) | 7.5075e-05 prot_Q9UKM7 [extracellular] + pmet_HMR_7314 [Golgi apparatus] → (alpha-D-mannosyl)6-beta-D-mannosyl-diacetylchitobiosyl-L-asparagine (protein) (C) [Golgi apparatus] + mannose [Golgi apparatus] | several | - | MAN1B1 | -
(No4) | 7.5075e-05 prot_O60476 [extracellular] + pmet_HMR_7314 [Golgi apparatus] → (alpha-D-mannosyl)6-beta-D-mannosyl-diacetylchitobiosyl-L-asparagine (protein) (C) [Golgi apparatus] + mannose [Golgi apparatus] | several | - | MAN1A2 | -
(No2) | 7.5075e-05 prot_Q9NR34 [extracellular] + pmet_HMR_7309 [Golgi apparatus] → (alpha-D-mannosyl)7-beta-D-mannosyl-diacetylchitobiosyl-L-asparagine, isoform C (protein) [Golgi apparatus] + mannose [Golgi apparatus] | several | - | MAN1C1 | -
(No3) | 7.5075e-05 prot_Q9UKM7 [extracellular] + pmet_HMR_7309 [Golgi apparatus] → (alpha-D-mannosyl)7-beta-D-mannosyl-diacetylchitobiosyl-L-asparagine, isoform C (protein) [Golgi apparatus] + mannose [Golgi apparatus] | several | - | MAN1B1 | -
(No4) | 7.5075e-05 prot_O60476 [extracellular] + pmet_HMR_7309 [Golgi apparatus] → (alpha-D-mannosyl)7-beta-D-mannosyl-diacetylchitobiosyl-L-asparagine, isoform C (protein) [Golgi apparatus] + mannose [Golgi apparatus] | several | - | MAN1A2 | -
(arm) | (alpha-D-mannosyl)7-beta-D-mannosyl-diacetylchitobiosyl-L-asparagine, isoform B (protein) + H2O → pmet_HMR_7311 | Golgi apparatus | - | MAN1A1 or MAN1C1 or MAN1B1 or MAN1A2 | -
(No1) | 7.5075e-05 prot_P33908 [extracellular] + pmet_HMR_7311 [Golgi apparatus] → (alpha-D-mannosyl)6-beta-D-mannosyl-diacetylchitobiosyl-L-asparagine (protein) (B1) [Golgi apparatus] + mannose [Golgi apparatus] | several | - | MAN1A1 | -
(arm) | (alpha-D-mannosyl)6-beta-D-mannosyl-diacetylchitobiosyl-L-asparagine (protein) (B1) + H2O → pmet_HMR_7316 | Golgi apparatus | - | MAN1A1 or MAN1C1 or MAN1B1 or MAN1A2 | -
(No1) | 7.5075e-05 prot_P33908 [extracellular] + pmet_HMR_7316 [Golgi apparatus] → (alpha-D-mannosyl)5-beta-D-mannosyl-diacetylchitobiosyl-L-asparagine (protein) (B1) [Golgi apparatus] + mannose [Golgi apparatus] | several | - | MAN1A1 | -
(arm) | (alpha-D-mannosyl)5-beta-D-mannosyl-diacetylchitobiosyl-L-asparagine (protein) (B1) + H2O → pmet_HMR_7321 | Golgi apparatus | - | MAN1A1 or MAN1C1 or MAN1B1 or MAN1A2 | -
(No1) | 7.5075e-05 prot_P33908 [extracellular] + pmet_HMR_7321 [Golgi apparatus] → (alpha-D-mannosyl)4-beta-D-mannosyl-diacetylchitobiosyl-L-asparagine (protein) [Golgi apparatus] + mannose [Golgi apparatus] | several | - | MAN1A1 | -
(No2) | 7.5075e-05 prot_Q9NR34 [extracellular] + pmet_HMR_7321 [Golgi apparatus] → (alpha-D-mannosyl)4-beta-D-mannosyl-diacetylchitobiosyl-L-asparagine (protein) [Golgi apparatus] + mannose [Golgi apparatus] | several | - | MAN1C1 | -
(No3) | 7.5075e-05 prot_Q9UKM7 [extracellular] + pmet_HMR_7321 [Golgi apparatus] → (alpha-D-mannosyl)4-beta-D-mannosyl-diacetylchitobiosyl-L-asparagine (protein) [Golgi apparatus] + mannose [Golgi apparatus] | several | - | MAN1B1 | -
(No4) | 7.5075e-05 prot_O60476 [extracellular] + pmet_HMR_7321 [Golgi apparatus] → (alpha-D-mannosyl)4-beta-D-mannosyl-diacetylchitobiosyl-L-asparagine (protein) [Golgi apparatus] + mannose [Golgi apparatus] | several | - | MAN1A2 | -
(No2) | 7.5075e-05 prot_Q9NR34 [extracellular] + pmet_HMR_7316 [Golgi apparatus] → (alpha-D-mannosyl)5-beta-D-mannosyl-diacetylchitobiosyl-L-asparagine (protein) (B1) [Golgi apparatus] + mannose [Golgi apparatus] | several | - | MAN1C1 | -
(No3) | 7.5075e-05 prot_Q9UKM7 [extracellular] + pmet_HMR_7316 [Golgi apparatus] → (alpha-D-mannosyl)5-beta-D-mannosyl-diacetylchitobiosyl-L-asparagine (protein) (B1) [Golgi apparatus] + mannose [Golgi apparatus] | several | - | MAN1B1 | -
(No4) | 7.5075e-05 prot_O60476 [extracellular] + pmet_HMR_7316 [Golgi apparatus] → (alpha-D-mannosyl)5-beta-D-mannosyl-diacetylchitobiosyl-L-asparagine (protein) (B1) [Golgi apparatus] + mannose [Golgi apparatus] | several | - | MAN1A2 | -
(No2) | 7.5075e-05 prot_Q9NR34 [extracellular] + pmet_HMR_7311 [Golgi apparatus] → (alpha-D-mannosyl)6-beta-D-mannosyl-diacetylchitobiosyl-L-asparagine (protein) (B1) [Golgi apparatus] + mannose [Golgi apparatus] | several | - | MAN1C1 | -
(No3) | 7.5075e-05 prot_Q9UKM7 [extracellular] + pmet_HMR_7311 [Golgi apparatus] → (alpha-D-mannosyl)6-beta-D-mannosyl-diacetylchitobiosyl-L-asparagine (protein) (B1) [Golgi apparatus] + mannose [Golgi apparatus] | several | - | MAN1B1 | -
(No4) | 7.5075e-05 prot_O60476 [extracellular] + pmet_HMR_7311 [Golgi apparatus] → (alpha-D-mannosyl)6-beta-D-mannosyl-diacetylchitobiosyl-L-asparagine (protein) (B1) [Golgi apparatus] + mannose [Golgi apparatus] | several | - | MAN1A2 | -
(arm) | (alpha-D-mannosyl)7-beta-D-mannosyl-diacetylchitobiosyl-L-asparagine, isoform B (protein) + H2O → pmet_HMR_7312 | Golgi apparatus | - | MAN1A1 or MAN1C1 or MAN1B1 or MAN1A2 | -
(No1) | 7.5075e-05 prot_P33908 [extracellular] + pmet_HMR_7312 [Golgi apparatus] → (alpha-D-mannosyl)6-beta-D-mannosyl-diacetylchitobiosyl-L-asparagine (protein) (B2) [Golgi apparatus] + mannose [Golgi apparatus] | several | - | MAN1A1 | -
(arm) | (alpha-D-mannosyl)6-beta-D-mannosyl-diacetylchitobiosyl-L-asparagine (protein) (B2) + H2O → pmet_HMR_7317 | Golgi apparatus | - | MAN1A1 or MAN1C1 or MAN1B1 or MAN1A2 | -
(No1) | 7.5075e-05 prot_P33908 [extracellular] + pmet_HMR_7317 [Golgi apparatus] → (alpha-D-mannosyl)5-beta-D-mannosyl-diacetylchitobiosyl-L-asparagine (protein) (B1) [Golgi apparatus] + mannose [Golgi apparatus] | several | - | MAN1A1 | -
(No2) | 7.5075e-05 prot_Q9NR34 [extracellular] + pmet_HMR_7317 [Golgi apparatus] → (alpha-D-mannosyl)5-beta-D-mannosyl-diacetylchitobiosyl-L-asparagine (protein) (B1) [Golgi apparatus] + mannose [Golgi apparatus] | several | - | MAN1C1 | -
(No3) | 7.5075e-05 prot_Q9UKM7 [extracellular] + pmet_HMR_7317 [Golgi apparatus] → (alpha-D-mannosyl)5-beta-D-mannosyl-diacetylchitobiosyl-L-asparagine (protein) (B1) [Golgi apparatus] + mannose [Golgi apparatus] | several | - | MAN1B1 | -
(No4) | 7.5075e-05 prot_O60476 [extracellular] + pmet_HMR_7317 [Golgi apparatus] → (alpha-D-mannosyl)5-beta-D-mannosyl-diacetylchitobiosyl-L-asparagine (protein) (B1) [Golgi apparatus] + mannose [Golgi apparatus] | several | - | MAN1A2 | -
(arm) | (alpha-D-mannosyl)6-beta-D-mannosyl-diacetylchitobiosyl-L-asparagine (protein) (B2) + H2O → pmet_HMR_7318 | Golgi apparatus | - | MAN1A1 or MAN1C1 or MAN1B1 or MAN1A2 | -
(No1) | 7.5075e-05 prot_P33908 [extracellular] + pmet_HMR_7318 [Golgi apparatus] → (alpha-D-mannosyl)5-beta-D-mannosyl-diacetylchitobiosyl-L-asparagine (protein) (B2) [Golgi apparatus] + mannose [Golgi apparatus] | several | - | MAN1A1 | -
(arm) | (alpha-D-mannosyl)5-beta-D-mannosyl-diacetylchitobiosyl-L-asparagine (protein) (B2) + H2O → pmet_HMR_7322 | Golgi apparatus | - | MAN1A1 or MAN1C1 or MAN1B1 or MAN1A2 | -
(No1) | 7.5075e-05 prot_P33908 [extracellular] + pmet_HMR_7322 [Golgi apparatus] → (alpha-D-mannosyl)4-beta-D-mannosyl-diacetylchitobiosyl-L-asparagine (protein) [Golgi apparatus] + mannose [Golgi apparatus] | several | - | MAN1A1 | -
(No2) | 7.5075e-05 prot_Q9NR34 [extracellular] + pmet_HMR_7322 [Golgi apparatus] → (alpha-D-mannosyl)4-beta-D-mannosyl-diacetylchitobiosyl-L-asparagine (protein) [Golgi apparatus] + mannose [Golgi apparatus] | several | - | MAN1C1 | -
(No3) | 7.5075e-05 prot_Q9UKM7 [extracellular] + pmet_HMR_7322 [Golgi apparatus] → (alpha-D-mannosyl)4-beta-D-mannosyl-diacetylchitobiosyl-L-asparagine (protein) [Golgi apparatus] + mannose [Golgi apparatus] | several | - | MAN1B1 | -
(No4) | 7.5075e-05 prot_O60476 [extracellular] + pmet_HMR_7322 [Golgi apparatus] → (alpha-D-mannosyl)4-beta-D-mannosyl-diacetylchitobiosyl-L-asparagine (protein) [Golgi apparatus] + mannose [Golgi apparatus] | several | - | MAN1A2 | -
(No2) | 7.5075e-05 prot_Q9NR34 [extracellular] + pmet_HMR_7318 [Golgi apparatus] → (alpha-D-mannosyl)5-beta-D-mannosyl-diacetylchitobiosyl-L-asparagine (protein) (B2) [Golgi apparatus] + mannose [Golgi apparatus] | several | - | MAN1C1 | -
(No3) | 7.5075e-05 prot_Q9UKM7 [extracellular] + pmet_HMR_7318 [Golgi apparatus] → (alpha-D-mannosyl)5-beta-D-mannosyl-diacetylchitobiosyl-L-asparagine (protein) (B2) [Golgi apparatus] + mannose [Golgi apparatus] | several | - | MAN1B1 | -
(No4) | 7.5075e-05 prot_O60476 [extracellular] + pmet_HMR_7318 [Golgi apparatus] → (alpha-D-mannosyl)5-beta-D-mannosyl-diacetylchitobiosyl-L-asparagine (protein) (B2) [Golgi apparatus] + mannose [Golgi apparatus] | several | - | MAN1A2 | -
(No2) | 7.5075e-05 prot_Q9NR34 [extracellular] + pmet_HMR_7312 [Golgi apparatus] → (alpha-D-mannosyl)6-beta-D-mannosyl-diacetylchitobiosyl-L-asparagine (protein) (B2) [Golgi apparatus] + mannose [Golgi apparatus] | several | - | MAN1C1 | -
(No3) | 7.5075e-05 prot_Q9UKM7 [extracellular] + pmet_HMR_7312 [Golgi apparatus] → (alpha-D-mannosyl)6-beta-D-mannosyl-diacetylchitobiosyl-L-asparagine (protein) (B2) [Golgi apparatus] + mannose [Golgi apparatus] | several | - | MAN1B1 | -
(No4) | 7.5075e-05 prot_O60476 [extracellular] + pmet_HMR_7312 [Golgi apparatus] → (alpha-D-mannosyl)6-beta-D-mannosyl-diacetylchitobiosyl-L-asparagine (protein) (B2) [Golgi apparatus] + mannose [Golgi apparatus] | several | - | MAN1A2 | -
(arm) | H2O + PA6 → pmet_HMR_7580 | extracellular | - | FUCA2 or FUCA1 | -
(No1) | pmet_HMR_7580 + 1.6244e-05 prot_Q9BTY2 → 6-deoxy-L-galactose + de-Fuc form of PA6 | extracellular | - | FUCA2 | -
(No2) | pmet_HMR_7580 + 1.6244e-05 prot_P04066 → 6-deoxy-L-galactose + de-Fuc form of PA6 | extracellular | - | FUCA1 | -
(arm) | H2O + PA6 → pmet_HMR_7582 | lysosome | - | FUCA2 or FUCA1 | -
(No1) | 1.6244e-05 prot_Q9BTY2 [extracellular] + pmet_HMR_7582 [lysosome] → 6-deoxy-L-galactose [lysosome] + de-Fuc form of PA6 [lysosome] | several | - | FUCA2 | -
(No1) | de-Fuc form of PA6 [lysosome] + H2O [lysosome] + 1.0684e-06 prot_P20933 [extracellular] → L-asparagine [lysosome] + de-Fuc form of PA6 (wo peptide linkage) [lysosome] | several | - | AGA | -
(No1) | de-Fuc form of PA6 (wo peptide linkage) [lysosome] + H2O [lysosome] + 0.00013175 prot_Q8NFI3 [extracellular] → de-Fuc, GlcNAc removed PA6 (wo peptide linkage) [lysosome] + N-acetylglucosamine [lysosome] | several | - | ENGASE | -
(arm) | de-Fuc, GlcNAc removed PA6 (wo peptide linkage) + 2 H2O → pmet_HMR_7576 | lysosome | - | CTSA or NEU3 or GLB1 or NEU1 | -
(No1) | pmet_HMR_7576 [lysosome] + 1.5632e-07 prot_P10619 [extracellular] → l2n2m2mn [lysosome] + 2 N-acetylneuraminate [lysosome] | several | - | CTSA | -
(No1) | 2 H2O [lysosome] + l2n2m2mn [lysosome] + 1.5632e-07 prot_P16278 [extracellular] + 1.5632e-07 prot_P10619 [extracellular] + 1.5632e-07 prot_Q99519 [extracellular] + 1.5632e-07 prot_P34059 [extracellular] → 2 galactose [lysosome] + n2m2mn [lysosome] | several | - | CTSA and GALNS and GLB1 and NEU1 | -
(arm) | 2 H2O + n2m2mn → pmet_HMR_7578 | lysosome | - | HEXB or HEXD or HEXA | -
(No1) | 2.0032e-07 prot_P07686 [extracellular] + pmet_HMR_7578 [lysosome] → (alpha-D-mannosyl)2-beta-D-mannosyl-N-acetylglucosamine [lysosome] + 2 N-acetylglucosamine [lysosome] | several | - | HEXB | -
(arm) | (alpha-D-mannosyl)2-beta-D-mannosyl-N-acetylglucosamine + 2 H2O → pmet_HMR_7428 | lysosome | - | MAN2B2 or MAN2B1 or MAN2C1 | -
(No1) | pmet_HMR_7428 [lysosome] + 1.294e-05 prot_Q9Y2E5 [extracellular] → beta-1,4-mannose-N-acetylglucosamine [lysosome] + 2 mannose [lysosome] | several | - | MAN2B2 | -
(No1) | beta-1,4-mannose-N-acetylglucosamine [lysosome] + H2O [lysosome] + 5.9186e-06 prot_O00462 [extracellular] → mannose [lysosome] + N-acetylglucosamine [lysosome] | several | - | MANBA | -
(No2) | pmet_HMR_7428 [lysosome] + 1.294e-05 prot_O00754 [extracellular] → beta-1,4-mannose-N-acetylglucosamine [lysosome] + 2 mannose [lysosome] | several | - | MAN2B1 | -
(No3) | pmet_HMR_7428 [lysosome] + 1.294e-05 prot_Q9NTJ4 [extracellular] → beta-1,4-mannose-N-acetylglucosamine [lysosome] + 2 mannose [lysosome] | several | - | MAN2C1 | -
(No2) | 2.0032e-07 prot_Q8WVB3 [extracellular] + pmet_HMR_7578 [lysosome] → (alpha-D-mannosyl)2-beta-D-mannosyl-N-acetylglucosamine [lysosome] + 2 N-acetylglucosamine [lysosome] | several | - | HEXD | -
(No3) | 2.0032e-07 prot_P06865 [extracellular] + pmet_HMR_7578 [lysosome] → (alpha-D-mannosyl)2-beta-D-mannosyl-N-acetylglucosamine [lysosome] + 2 N-acetylglucosamine [lysosome] | several | - | HEXA | -
(No2) | pmet_HMR_7576 [lysosome] + 1.2077e-05 prot_Q9UQ49 [extracellular] → l2n2m2mn [lysosome] + 2 N-acetylneuraminate [lysosome] | several | - | NEU3 | -
(No3) | 1.9069e-06 prot_P16278 [extracellular] + pmet_HMR_7576 [lysosome] → l2n2m2mn [lysosome] + 2 N-acetylneuraminate [lysosome] | several | - | GLB1 | -
(No4) | pmet_HMR_7576 [lysosome] + 1.2077e-05 prot_Q99519 [extracellular] → l2n2m2mn [lysosome] + 2 N-acetylneuraminate [lysosome] | several | - | NEU1 | -
(No2) | 1.6244e-05 prot_P04066 [extracellular] + pmet_HMR_7582 [lysosome] → 6-deoxy-L-galactose [lysosome] + de-Fuc form of PA6 [lysosome] | several | - | FUCA1 | -
(No1) | H2O [lysosome] + n2m2nmasn [lysosome] + 1.0684e-06 prot_P20933 [extracellular] → L-asparagine [lysosome] + n2m2nm [lysosome] | several | - | AGA | -
(No1) | H2O [lysosome] + n2m2nm [lysosome] + 0.00013175 prot_Q8NFI3 [extracellular] → n2m2nmn [lysosome] + N-acetylglucosamine [lysosome] | several | - | ENGASE | -
(arm) | 3 H2O + n2m2nmn → pmet_HMR_7587 | lysosome | - | HEXB or HEXD or HEXA | -
(No1) | 2.0032e-07 prot_P07686 [extracellular] + pmet_HMR_7587 [lysosome] → (alpha-D-mannosyl)2-beta-D-mannosyl-N-acetylglucosamine [lysosome] + 3 N-acetylglucosamine [lysosome] | several | - | HEXB | -
(No2) | 2.0032e-07 prot_Q8WVB3 [extracellular] + pmet_HMR_7587 [lysosome] → (alpha-D-mannosyl)2-beta-D-mannosyl-N-acetylglucosamine [lysosome] + 3 N-acetylglucosamine [lysosome] | several | - | HEXD | -
(No3) | 2.0032e-07 prot_P06865 [extracellular] + pmet_HMR_7587 [lysosome] → (alpha-D-mannosyl)2-beta-D-mannosyl-N-acetylglucosamine [lysosome] + 3 N-acetylglucosamine [lysosome] | several | - | HEXA | -
HMR 7255 | dehydrodolichol-diphosphate → dolichyl-diphosphate | cytosol | - | - | -
(No1) | dolichyl-diphosphate [cytosol] + H2O [cytosol] + 1.1574e-06 prot_Q86YN1 [extracellular] → dolichyl-phosphate [cytosol] + Pi [cytosol] | several | - | DOLPP1 | -
Dolichyl-Diphosphooligosaccharide:Protein-L-Asparagine Oligopolysaccharidotransferase (Uterus) | L-asparagine + 0.1 (Alpha-D-Glucosyl)3-(Alpha-D-Mannosyl)8-Beta-D-Mannosyl-Diacetylchitobiosyldiphosphodolichol, Human Uterine Homolog → (alpha-D-Glucosyl)3-(alpha-D-mannosyl)8-beta-D-mannosyl-diacetylchitobiosyl-L-asparagine (protein) + H+ + 0.1 Dolichol Diphosphate, Human Uterine Homolog | endoplasmic reticulum | 2.4.1.119 | RPN2 and DAD1 and RPN1 and DDOST | -
Dolichyl-Diphosphate Phosphohydrolase, Human (Uterus) (No1) | H2O [endoplasmic reticulum] + 0.1 Dolichol Diphosphate, Human Uterine Homolog [endoplasmic reticulum] + 1.1574e-06 prot_Q86YN1 [extracellular] → H+ [endoplasmic reticulum] + Pi [endoplasmic reticulum] + 0.1 Dolichyl Phosphate [endoplasmic reticulum] | several | - | DOLPP1 | -
Dolichyl-Phosphate-Glucose-Glycolipid Alpha-Glucosyltransferase (Uterus) (No1) | H2O [endoplasmic reticulum] + 0.1 Dolichyl Phosphate [endoplasmic reticulum] + 5.0875e-08 prot_Q5BKT4 [extracellular] → Pi [endoplasmic reticulum] + 0.1 Dolichol, Human Uterine Homolog [endoplasmic reticulum] | several | - | ALG10 | -
Dolichol Diffusion, Human (Uterus) | 0.1 Dolichol, Human Uterine Homolog [endoplasmic reticulum] → 0.1 Dolichol, Human Uterine Homolog [cytosol] | several | 3.6.1.43 | - | -
Dolichol Kinase, Human (Uterus) | CTP + 0.1 Dolichol, Human Uterine Homolog → CDP + H+ + 0.1 Dolichyl Phosphate | cytosol | 2.7.1.108 | - | -
Dolichyl-Phosphate-Mannose-Glycolipid Alpha-Mannosyltransferase (Uterus) (No1) | GDP-mannose [cytosol] + 0.1 Dolichyl Phosphate [cytosol] + 95.7854 prot_Q9BV10 [extracellular] → GDP [cytosol] + 0.1 Dolichyl Phosphate D-Mannose, Human Uterine Homolog [cytosol] | several | - | ALG12 | -
Dolichol-Phosphate Mannose Flippase (Uterus) | 0.1 Dolichyl Phosphate D-Mannose, Human Uterine Homolog [cytosol] → 0.1 Dolichyl Phosphate D-Mannose, Human Uterine Homolog [endoplasmic reticulum] | several | 3.1.4.48 | - | -
Dolichol-Phosphate Phosphohydrolase, Human (Uterus) | 0.1 Dolichyl Phosphate D-Mannose, Human Uterine Homolog + 0.1 (Alpha-D-Mannosyl)4-Beta-D-Mannosyl-Diacetylchitobiosyldiphosphodolichol, Human Uterine Homolog → H+ + 0.1 Dolichyl Phosphate + 0.1 (Alpha-D-Mannosyl)5-Beta-D-Mannosyl-Diacetylchitobiosyldiphosphodolichol, Human Uterine Homolog | endoplasmic reticulum | 3.1.3.51 | - | -
Dolichyl-Phosphate D-Mannosyltransferase (Uterus) (No1) | 0.1 Dolichyl Phosphate D-Mannose, Human Uterine Homolog [endoplasmic reticulum] + 0.1 (Alpha-D-Mannosyl)5-Beta-D-Mannosyl-Diacetylchitobiosyldiphosphodolichol, Human Uterine Homolog [endoplasmic reticulum] + 95.7854 prot_O60762 [extracellular] + 95.7854 prot_O94777 [extracellular] + 95.7854 prot_Q9P2X0 [extracellular] → H+ [endoplasmic reticulum] + 0.1 Dolichyl Phosphate [endoplasmic reticulum] + 0.1 (Alpha-D-Mannosyl)6-Beta-D-Mannosyl-Diacetylchitobiosyldiphosphodolichol, Human Uterine Homolog [endoplasmic reticulum] | several | - | DPM1 and DPM2 and DPM3 | -
Dolichyl-Phosphate-Mannose-Glycolipid Alpha-Mannosyltransferase (Uterus) (No1) | 0.1 Dolichyl Phosphate D-Mannose, Human Uterine Homolog [endoplasmic reticulum] + 0.1 (Alpha-D-Mannosyl)6-Beta-D-Mannosyl-Diacetylchitobiosyldiphosphodolichol, Human Uterine Homolog [endoplasmic reticulum] + 5.0875e-08 prot_Q92685 [extracellular] → H+ [endoplasmic reticulum] + 0.1 Dolichyl Phosphate [endoplasmic reticulum] + 0.1 (Alpha-D-Mannosyl)7-Beta-D-Mannosyl-Diacetylchitobiosyldiphosphodolichol, Human Uterine Homolog [endoplasmic reticulum] | several | - | ALG3 | -
Dolichyl-Phosphate-Mannose-Glycolipid Alpha-Mannosyltransferase (Uterus) | 0.1 Dolichyl Phosphate D-Mannose, Human Uterine Homolog + 0.1 (Alpha-D-Mannosyl)7-Beta-D-Mannosyl-Diacetylchitobiosyldiphosphodolichol, Human Uterine Homolog → H+ + 0.1 Dolichyl Phosphate + 0.1 (Alpha-D-Mannosyl)8-Beta-D-Mannosyl-Diacetylchitobiosyldiphosphodolichol, Human Uterine Homolog | endoplasmic reticulum | 2.4.1.130 | - | -
Dolichol Phosphate Flippase (Uterus) | 0.1 Dolichyl Beta-D-Glucosyl Phosphate, Human Uterine Homolog + 0.1 (Alpha-D-Mannosyl)8-Beta-D-Mannosyl-Diacetylchitobiosyldiphosphodolichol, Human Uterine Homolog → H+ + 0.1 Dolichyl Phosphate + 0.1 Alpha-D-Glucosyl-(Alpha-D-Mannosyl)8-Beta-D-Mannosyl-Diacetylchitobiosyldiphosphodolichol, Human Uterine Homolog | endoplasmic reticulum | - | - | -
Dolichyl-Phosphate-Glucose-Glycolipid Alpha-Glucosyltransferase (Uterus) (No1) | 0.1 Dolichyl Beta-D-Glucosyl Phosphate, Human Uterine Homolog [endoplasmic reticulum] + 0.1 Alpha-D-Glucosyl-(Alpha-D-Mannosyl)8-Beta-D-Mannosyl-Diacetylchitobiosyldiphosphodolichol, Human Uterine Homolog [endoplasmic reticulum] + 5.0875e-08 prot_Q9Y672 [extracellular] → H+ [endoplasmic reticulum] + 0.1 Dolichyl Phosphate [endoplasmic reticulum] + 0.1 (Alpha-D-Glucosyl)2-(Alpha-D-Mannosyl)8-Beta-D-Mannosyl-Diacetylchitobiosyldiphosphodolichol, Human Uterine Homolog [endoplasmic reticulum] | several | - | ALG6 | -
Dolichyl-Phosphate-Glucose-Glycolipid Alpha-Glucosyltransferase (Uterus) (No1) | 0.1 Dolichyl Beta-D-Glucosyl Phosphate, Human Uterine Homolog [endoplasmic reticulum] + 0.1 (Alpha-D-Glucosyl)2-(Alpha-D-Mannosyl)8-Beta-D-Mannosyl-Diacetylchitobiosyldiphosphodolichol, Human Uterine Homolog [endoplasmic reticulum] + 5.0875e-08 prot_Q9BVK2 [extracellular] → H+ [endoplasmic reticulum] + 0.1 Dolichyl Phosphate [endoplasmic reticulum] + 0.1 (Alpha-D-Glucosyl)3-(Alpha-D-Mannosyl)8-Beta-D-Mannosyl-Diacetylchitobiosyldiphosphodolichol, Human Uterine Homolog [endoplasmic reticulum] | several | - | ALG8 | -
UDP-GlcNac:Dolichol-Phosphate GlcNac Phosphotransferase (Uterus) (No1) | UDP-N-acetylglucosamine [cytosol] + 0.1 Dolichyl Phosphate [cytosol] + 0.00017921 prot_Q9H3H5 [extracellular] → UMP [cytosol] + 0.1 N-Acetyl-D-Glucosaminyldiphosphodolichol, Human Uterine Homolog [cytosol] | several | - | DPAGT1 | -
UDP-GlcNac:N-Acetyl-D-Glucosaminyl Diphosphodolichol N-Acetyl-D-Glucosaminyltransferase (Uterus) | UDP-N-acetylglucosamine + 0.1 N-Acetyl-D-Glucosaminyldiphosphodolichol, Human Uterine Homolog → H+ + UDP + 0.1 N,N-Diacetylchitobiosyldiphosphodolichol, Human Uterine Homolog | cytosol | 2.4.1.141 | - | -
GDPmannose:Chitobiosyldiphosphodolichol Beta-D-Mannosyltransferase (Uterus) (No1) | GDP-mannose [cytosol] + 0.1 N,N-Diacetylchitobiosyldiphosphodolichol, Human Uterine Homolog [cytosol] + 95.7854 prot_Q9BT22 [extracellular] → GDP [cytosol] + H+ [cytosol] + 0.1 Beta-D-Mannosyldiacetylchitobiosyldiphosphodolichol, Human Uterine Homolog [cytosol] | several | - | ALG1 | -
Glycolipid 1, 3-Alpha-D-Mannosyltransferase (Uterus) (No1) | GDP-mannose [cytosol] + 0.1 Beta-D-Mannosyldiacetylchitobiosyldiphosphodolichol, Human Uterine Homolog [cytosol] + 95.7854 prot_Q9H553 [extracellular] → GDP [cytosol] + H+ [cytosol] + 0.1 Alpha-D-Mannosyl-Beta-D-Mannosyl-Diacylchitobiosyldiphosphodolichol, Human Uterine Homolog [cytosol] | several | - | ALG2 | -
Glycolipid 1, 6-Alpha-D-Mannosyltransferase (Uterus) | GDP-mannose + 0.1 Alpha-D-Mannosyl-Beta-D-Mannosyl-Diacylchitobiosyldiphosphodolichol, Human Uterine Homolog → GDP + H+ + 0.1 (Alpha-D-Mannosyl)2-Beta-D-Mannosyl-Diacetylchitobiosyldiphosphodolichol, Human Uterine Homolog | cytosol | 2.4.1.38 | - | -
Glycolipid 1, 2-Alpha-D-Mannosyltransferase (Uterus) | GDP-mannose + 0.1 (Alpha-D-Mannosyl)2-Beta-D-Mannosyl-Diacetylchitobiosyldiphosphodolichol, Human Uterine Homolog → GDP + H+ + 0.1 (Alpha-D-Mannosyl)3-Beta-D-Mannosyl-Diacetylchitodiphosphodolichol, Human Uterine Homolog | cytosol | 2.4.1.131 | - | -
Glycolipid 1, 2-Alpha-D-Mannosyltransferase (Uterus) | GDP-mannose + 0.1 (Alpha-D-Mannosyl)3-Beta-D-Mannosyl-Diacetylchitodiphosphodolichol, Human Uterine Homolog → GDP + H+ + 0.1 (Alpha-D-Mannosyl)4-Beta-D-Mannosyl-Diacetylchitobiosyldiphosphodolichol, Human Uterine Homolog | cytosol | 2.4.1.131 | - | -
Transport of (Alpha-D-Mannosyl)4-Beta-D-Mannosyl-Diacetylchitobiosyldiphosphodolichol Flippase | (Alpha-D-Mannosyl)4-Beta-D-Mannosyl-Diacetylchitobiosyldiphosphodolichol, Human Uterine Homolog [cytosol] → (Alpha-D-Mannosyl)4-Beta-D-Mannosyl-Diacetylchitobiosyldiphosphodolichol, Human Uterine Homolog [endoplasmic reticulum] | several | - | - | -
UDPglucose:Dolichyl-Phosphate Beta-D-Glucosyltransferase (Uterus) (No1) | UDP-glucose [cytosol] + 0.1 Dolichyl Phosphate [cytosol] + 3.858e-06 prot_Q9Y673 [extracellular] → UDP [cytosol] + 0.1 Dolichyl Beta-D-Glucosyl Phosphate, Human Uterine Homolog [cytosol] | several | - | ALG5 | -
Dolichyl Beta-D-Glucosyl Phosphate Flippase (Uterus) | 0.1 Dolichyl Beta-D-Glucosyl Phosphate, Human Uterine Homolog [cytosol] → 0.1 Dolichyl Beta-D-Glucosyl Phosphate, Human Uterine Homolog [endoplasmic reticulum] | several | - | - | -
Dolichol Diffusion, Human (Uterus) (reversible) | 0.1 Dolichol, Human Uterine Homolog [cytosol] → 0.1 Dolichol, Human Uterine Homolog [endoplasmic reticulum] | several | 3.6.1.43 | - | -
(arm) | PPi + trans,trans,cis-geranyl-geranyl-pp → pmet_HMR_1532 | cytosol | - | GGPS1 or FDPS | -
(No1) | pmet_HMR_1532 [cytosol] + 2.8935e-08 prot_O95749 [extracellular] → dimethylallyl-PP [cytosol] + farnesyl-PP [cytosol] | several | - | GGPS1 | -
(reversible) (arm) | dimethylallyl-PP + farnesyl-PP → pmet_HMR_1532_REV | cytosol | - | GGPS1 or FDPS | -
(reversible) (No1) | 2.8935e-08 prot_O95749 [extracellular] + pmet_HMR_1532_REV [cytosol] → PPi [cytosol] + trans,trans,cis-geranyl-geranyl-pp [cytosol] | several | - | GGPS1 | -
(No1) | isopentenyl-pPP [cytosol] + 17.6 trans,trans,cis-geranyl-geranyl-pp [cytosol] + 2.8935e-08 prot_Q86SQ9 [extracellular] → 0.1 dehydrodolichol-diphosphate [cytosol] + 17.6 PPi [cytosol] | several | - | DHDDS | -
(reversible) (No2) | 0.00024428 prot_P14324 [extracellular] + pmet_HMR_1532_REV [cytosol] → PPi [cytosol] + trans,trans,cis-geranyl-geranyl-pp [cytosol] | several | - | FDPS | -
(No2) | pmet_HMR_1532 [cytosol] + 0.00024428 prot_P14324 [extracellular] → dimethylallyl-PP [cytosol] + farnesyl-PP [cytosol] | several | - | FDPS | -

Subsystem: N-glycan metabolism